Cardiolipin Biosynthesis CL(a-13:0/i-22:0/i-18:0/a-21:0) (SMP0048697, PW049604)

Organism: Homo sapiens
Category: Disease

Reactions:
1. NADH + Dihydroxyacetone phosphate + Hydrogen Ion => NAD + Glycerol 3-phosphate; catalyst: Glycerol-3-phosphate dehydrogenase [NAD(+)], cytoplasmic (GPD1)
2. Anteisotridecanoyl-CoA + Glycerol 3-phosphate => Coenzyme A + LPA(a-13:0/0:0); catalyst: Glycerol-3-phosphate acyltransferase 1, mitochondrial (GPAM)
3. LPA(a-13:0/0:0) + Isodocosanoyl-CoA => Coenzyme A + PA(a-13:0/i-22:0); catalyst: 1-acyl-sn-glycerol-3-phosphate acyltransferase epsilon (AGPAT5)
4. Cytidine triphosphate + PA(a-13:0/i-22:0) => CDP-DG(a-13:0/i-22:0) + Pyrophosphate; catalyst: Phosphatidate cytidylyltransferase 2 (CDS2); EC 2.7.7.41
5. CDP-DG(a-13:0/i-22:0) + Glycerol 3-phosphate => PGP(a-13:0/i-22:0) + Cytidine monophosphate; catalyst: CDP-diacylglycerol--glycerol-3-phosphate 3-phosphatidyltransferase, mitochondrial (PGS1); EC 2.7.8.5
6. PGP(a-13:0/i-22:0) + Water => PG(a-13:0/i-22:0) + Phosphate; catalyst: Phosphatidylglycerophosphatase and protein-tyrosine phosphatase 1 (PTPMT1)
7. CDP-DG(i-18:0/a-21:0) + PG(a-13:0/i-22:0) => Cytidine monophosphate + CL(a-13:0/i-22:0/i-18:0/a-21:0); catalyst: Cardiolipin synthase (CRLS1)

Linked pathways:
Glycolysis via Dihydroxyacetone phosphate

Proteins:
Phosphatidate cytidylyltransferase 2 (CDS2, O95674); Cardiolipin synthase (CRLS1, Q9UJA2); CDP-diacylglycerol--glycerol-3-phosphate 3-phosphatidyltransferase, mitochondrial (PGS1, Q32NB8); Glycerol-3-phosphate acyltransferase 1, mitochondrial (GPAM, Q9HCL2); Glycerol-3-phosphate dehydrogenase [NAD(+)], cytoplasmic (GPD1, P21695); Phosphatidylglycerophosphatase and protein-tyrosine phosphatase 1 (PTPMT1, Q8WUK0); 1-acyl-sn-glycerol-3-phosphate acyltransferase epsilon (AGPAT5, Q9NUQ2)

Metabolites:
Anteisotridecanoyl-CoA; CDP-DG(a-13:0/i-22:0); CDP-DG(i-18:0/a-21:0); CL(a-13:0/i-22:0/i-18:0/a-21:0); Coenzyme A; Cytidine monophosphate; Cytidine triphosphate; Dihydroxyacetone phosphate; Glycerol 3-phosphate; Hydrogen Ion; Isodocosanoyl-CoA; LPA(a-13:0/0:0); NAD; NADH; PA(a-13:0/i-22:0); PG(a-13:0/i-22:0); PGP(a-13:0/i-22:0); Phosphate; Pyrophosphate; Water

Summary:
Cardiolipin (CL) is an important component of the inner mitochondrial membrane where it constitutes about 20% of the total lipid composition. It is essential for the optimal function of numerous enzymes that are involved in mitochondrial energy metabolism. (Wikipedia) Cardiolipin biosynthesis occurs mainly in the mitochondria, but there also exists an alternative synthesis route for CDP-diacylglycerol that takes place in the endoplasmic reticulum. This second route may supplement this pathway. All membrane-localized enzymes are coloured dark green in the image. First, dihydroxyacetone phosphate (or glycerone phosphate) from glycolysis is used by the cytosolic enzyme glycerol-3-phosphate dehydrogenase [NAD(+)] to synthesize sn-glycerol 3-phosphate. Second, the mitochondrial outer membrane enzyme glycerol-3-phosphate acyltransferase esterifies an acyl-group to the sn-1 position of sn-glycerol 3-phosphate to form 1-acyl-sn-glycerol 3-phosphate (lysophosphatidic acid or LPA). Third, the enzyme 1-acyl-sn-glycerol-3-phosphate acyltransferase converts LPA into phosphatidic acid (PA or 1,2-diacyl-sn-glycerol 3-phosphate) by esterifying an acyl-group to the sn-2 position of the glycerol backbone. PA is then transferred to the inner mitochondrial membrane to continue cardiolipin synthesis. Fourth, magnesium-dependent phosphatidate cytidylyltransferase catalyzes the conversion of PA into CDP-diacylglycerol. Fifth, CDP-diacylglycerol--glycerol-3-phosphate 3-phosphatidyltransferase synthesizes phosphatidylglycerophosphate (PGP). Sixth, phosphatidylglycerophosphatase and protein-tyrosine phosphatase dephosphorylates PGP to form phosphatidylglycerol (PG). Last, cardiolipin synthase catalyzes the synthesis of cardiolipin by transferring a phosphatidyl group from a second CDP-diacylglycerol to PG. It requires a divalent metal cation cofactor. Newly synthesized cardiolipins undergo remodeling, a process carried out by the enzyme tafazzin. A mutated tafazzin gene disrupts this post-synthetic remodeling and causes Barth syndrome (BTHS), an X-linked human disease (PMID: 16973164). BTHS patients seem to lack acyl specificity and consequently, many potential cardiolipin species can exist (PMID: 16226238).

References:
PMID 16678169, PMID 21173190, PMID 22409430, PMID 18238778, PMID 16460752, PMID 24549054, PMID 7772607, PMID 14702039, PMID 17974005